Peptidoglycan biosynthesis - Amycolatopsis sp. FBCC-B4732
KEGG pathway aprt00550
Organism: Amycolatopsis sp. FBCC-B4732 (Prokaryotes > Bacteria > Actinomycetota > Amycolatopsis)
Derived from the reference map by orthology, which does not show that the pathway is active here.
Only part of this genome's gene assignments is listed here.
Class: Metabolism > Glycan biosynthesis and metabolism

Peptidoglycan is a macromolecule made of long aminosugar strands cross-linked by short peptides. It forms the cell wall in bacteria surrounding the cytoplasmic membrane. The glycan strands are typically comprised of repeating N-acetylglucosamine (GlcNAc) and N-acetylmuramic acid (MurNAc) disaccharides. Each MurNAc is linked to a peptide of three to five amino acid residues. Disaccharide subunits are first assembled on the cytoplasmic side of the bacterial membrane on a polyisoprenoid anchor (lipid I and II). Polymerization of disaccharide subunits by transglycosylases and cross-linking of glycan strands by transpeptidases occur on the other side of the membrane. Bacterial cell wall biosynthesis inhibitors form a major class of antibiotics.

## Reactions
* UDP-N-acetyl-alpha-D-glucosamine => UDP-N-acetyl-3-(1-carboxyvinyl)-D-glucosamine. Phosphoenolpyruvate + UDP-N-acetyl-alpha-D-glucosamine <=> UDP-N-acetyl-3-(1-carboxyvinyl)-D-glucosamine + Orthophosphate (R00660, EC 2.5.1.7). Catalysed by UDP-N-acetylglucosamine 1-carboxyvinyltransferase: murA (MUY14_45355).
* UDP-N-acetyl-3-(1-carboxyvinyl)-D-glucosamine => UDP-N-acetylmuramate. UDP-N-acetylmuramate + NAD+ <=> UDP-N-acetyl-3-(1-carboxyvinyl)-D-glucosamine + NADH + H+ (R03191, EC 1.3.1.98). Catalysed by UDP-N-acetylmuramate dehydrogenase: MUY14_34340.
* UDP-N-acetylmuramate => UDP-N-acetylmuramoyl-L-alanine. ATP + UDP-N-acetylmuramate + L-Alanine <=> ADP + Orthophosphate + UDP-N-acetylmuramoyl-L-alanine (R03193, EC 6.3.2.8). Catalysed by UDP-N-acetylmuramate--alanine ligase: murC (MUY14_04880).
* UDP-N-acetylmuramoyl-L-alanine => UDP-N-acetylmuramoyl-L-alanyl-D-glutamate. ATP + UDP-N-acetylmuramoyl-L-alanine + D-Glutamate <=> ADP + Orthophosphate + UDP-N-acetylmuramoyl-L-alanyl-D-glutamate (R02783, EC 6.3.2.9). Catalysed by UDP-N-acetylmuramoylalanine--D-glutamate ligase: murD (MUY14_04865).
* UDPMurNAc(oyl-L-Ala-D-gamma-Glu-L-Lys-D-Ala-D-Ala) + di-trans,poly-cis-Undecaprenyl phosphate => MurAc(oyl-L-Ala-D-gamma-Glu-L-Lys-D-Ala-D-Ala)-diphospho-undecaprenol. UDPMurNAc(oyl-L-Ala-D-gamma-Glu-L-Lys-D-Ala-D-Ala) + di-trans,poly-cis-Undecaprenyl phosphate <=> UMP + MurAc(oyl-L-Ala-D-gamma-Glu-L-Lys-D-Ala-D-Ala)-diphospho-undecaprenol (R05629, EC 2.7.8.13). Catalysed by phospho-N-acetylmuramoyl-pentapeptide-transferase: mraY (MUY14_04860).
* Undecaprenyl-diphospho-N-acetylmuramoyl-(N-acetylglucosamine)-L-alanyl-gamma-D-glutamyl-L-lysyl-D-alanyl-D-alanine => Undecaprenyl-diphospho-N-acetylmuramoyl-(N-acetylglucosamine)-L-alanyl-D-isoglutaminyl-L-lysyl-D-alanyl-D-alanine. ATP + Undecaprenyl-diphospho-N-acetylmuramoyl-(N-acetylglucosamine)-L-alanyl-gamma-D-glutamyl-L-lysyl-D-alanyl-D-alanine + Ammonia <=> ADP + Orthophosphate + Undecaprenyl-diphospho-N-acetylmuramoyl-(N-acetylglucosamine)-L-alanyl-D-isoglutaminyl-L-lysyl-D-alanyl-D-alanine (R05030, EC 6.3.5.13). Catalysed by lipid II isoglutaminyl synthase (glutamine-hydrolysing): MUY14_40525; lipid II isoglutaminyl synthase (glutamine-hydrolysing): MUY14_40520.
* UDP-N-acetylmuramoyl-L-alanyl-D-glutamyl-6-carboxy-L-lysyl-D-alanyl-D-alanine + di-trans,poly-cis-Undecaprenyl phosphate => Undecaprenyl-diphospho-N-acetylmuramoyl-L-alanyl-D-glutamyl-meso-2,6-diaminopimeloyl-D-alanyl-D-alanine. UDP-N-acetylmuramoyl-L-alanyl-D-glutamyl-6-carboxy-L-lysyl-D-alanyl-D-alanine + di-trans,poly-cis-Undecaprenyl phosphate <=> UMP + Undecaprenyl-diphospho-N-acetylmuramoyl-L-alanyl-D-glutamyl-meso-2,6-diaminopimeloyl-D-alanyl-D-alanine (R05630, EC 2.7.8.13). Catalysed by phospho-N-acetylmuramoyl-pentapeptide-transferase: mraY.
* UDP-N-acetyl-3-(1-carboxyvinyl)-D-glucosamine => UDP-N-acetylmuramate. UDP-N-acetylmuramate + NADP+ <=> UDP-N-acetyl-3-(1-carboxyvinyl)-D-glucosamine + NADPH + H+ (R03192, EC 1.3.1.98). Catalysed by UDP-N-acetylmuramate dehydrogenase: MUY14_34340.
* D-Alanine <=> D-Alanyl-D-alanine. ATP + 2 D-Alanine <=> ADP + Orthophosphate + D-Alanyl-D-alanine (R01150, EC 6.3.2.4). Catalysed by D-alanine-D-alanine ligase: MUY14_27735.
* di-trans,poly-cis-Undecaprenyl diphosphate => di-trans,poly-cis-Undecaprenyl phosphate. di-trans,poly-cis-Undecaprenyl diphosphate + H2O <=> di-trans,poly-cis-Undecaprenyl phosphate + Orthophosphate (R05627, EC 3.6.1.27). Catalysed by undecaprenyl-diphosphatase: MUY14_30735.

## Other genes on the map
* MUY14_36395: FtsW/RodA/SpoVE family cell cycle protein [K03588; EC 2.4.99.28]
* MUY14_32575: D-alanyl-D-alanine carboxypeptidase [K07258; EC 3.4.16.4]
* dacB (MUY14_39865): serine-type D-Ala-D-Ala carboxypeptidase/endopeptidase (penicillin-binding protein 4) [K07259; EC 3.4.16.4, 3.4.21.-]
* MUY14_04890: M15 family metallopeptidase [K07260; EC 3.4.17.14]
